Fatty acid degradation in Pseudomonas putida KT2440
Subsystem of model_ppu4 (SystemsBioinformatics/pub-data), a genome-scale metabolic model of Pseudomonas putida KT2440. It holds 15 reactions and 24 genes.

reaction | equation | compartment | EC | gene rule | PMID
R00623 (Primaryalcohol+NAD+<=>Aldehyde+NADH+H+) | Primary alcohol + NAD+ <-> Aldehyde + H+ + NADH | C 00001 | - | PP_3839 | -
R00631 (Aldehyde+NAD++H2O<=>Fattyacid+NADH+H+) | Aldehyde + NAD+ + H2O <-> Fatty acid + H+ + NADH | C 00001 | - | PP_2589 or PP_0545 or PP_2487 or PP_2694 | -
R04170 ((S)-3-Hydroxydodecanoyl-CoA<=>2-trans-Dodecenoyl-CoA+H2O) | (S)-3-Hydroxydodecanoyl-CoA <-> 2-trans-Dodecenoyl-CoA + H2O | C 00001 | - | PP_3283 or PP_3284 or PP_2217 or PP_1412 or PP_3732 or PP_3358 | -
R01280 (ATP+Hexadecanoicacid+CoA<=>AMP+Palmitoyl-CoA+Diphosphate) | Hexadecanoic acid + ATP + CoA <-> Palmitoyl-CoA + Diphosphate + AMP | C 00001 | - | PP_3724 or PP_0763 or PP_2709 or PP_2038 or PP_4550 | -
R04744 ((S)-Hydroxydecanoyl-CoA<=>trans-Dec-2-enoyl-CoA+H2O) | (S)-Hydroxydecanoyl-CoA <-> trans-Dec-2-enoyl-CoA + H2O | C 00001 | - | PP_3284 or PP_1412 or PP_3732 or PP_3358 or PP_2217 or PP_3283 | -
R04746 ((S)-3-Hydroxyoctanoyl-CoA<=>trans-Oct-2-enoyl-CoA+H2O) | (S)-3-Hydroxyoctanoyl-CoA <-> trans-Oct-2-enoyl-CoA + H2O | C 00001 | - | PP_2217 or PP_3732 or PP_3283 or PP_3358 or PP_3284 or PP_1412 | -
R04751 (Hexanoyl-CoA+FAD<=>trans-Hex-2-enoyl-CoA+FADH2) | Hexanoyl-CoA + FAD <-> trans-Hex-2-enoyl-CoA + FADH2 | C 00001 | - | PP_3554 or PP_2048 | -
R04749 ((S)-Hydroxyhexanoyl-CoA<=>trans-Hex-2-enoyl-CoA+H2O) | (S)-Hydroxyhexanoyl-CoA <-> trans-Hex-2-enoyl-CoA + H2O | C 00001 | - | PP_1412 or PP_3283 or PP_2217 or PP_3358 or PP_3284 or PP_3732 | -
R04738 ((S)-3-Hydroxyhexadecanoyl-CoA<=>trans-Hexadec-2-enoyl-CoA+H2O) | (S)-3-Hydroxyhexadecanoyl-CoA <-> trans-Hexadec-2-enoyl-CoA + H2O | C 00001 | - | PP_2217 or PP_3732 or PP_1412 or PP_3358 or PP_3284 or PP_3283 | -
R04740 ((S)-3-Hydroxytetradecanoyl-CoA<=>trans-Tetradec-2-enoyl-CoA+H2O) | (S)-3-Hydroxytetradecanoyl-CoA <-> trans-Tetradec-2-enoyl-CoA + H2O | C 00001 | - | PP_1412 or PP_3358 or PP_3732 or PP_3284 or PP_3283 or PP_2217 | -
R03026 ((S)-3-Hydroxybutanoyl-CoA<=>Crotonoyl-CoA+H2O) | (S)-3-Hydroxybutanoyl-CoA <-> Crotonoyl-CoA + H2O | C 00001 | - | PP_3732 or PP_3284 or PP_2217 or PP_3358 or PP_3283 or PP_1412 | -
R01175 (Butanoyl-CoA+FAD<=>FADH2+Crotonoyl-CoA) | Butanoyl-CoA + FAD <-> Crotonoyl-CoA + FADH2 | C 00001 | - | PP_3554 or PP_2048 | -
R00238 (2Acetyl-CoA<=>CoA+Acetoacetyl-CoA) | 2 Acetyl-CoA <-> CoA + Acetoacetyl-CoA | C 00001 | - | PP_2215 or PP_0582 or PP_4636 | -
R01177 (Acetyl-CoA+Butanoyl-CoA<=>CoA+3-Oxohexanoyl-CoA) | Butanoyl-CoA + Acetyl-CoA <-> 3-Oxohexanoyl-CoA + CoA | C 00001 | - | PP_0582 or PP_4636 or PP_2215 | -
R02000 (2Reducedrubredoxin+NAD++H+<=>2Oxidizedrubredoxin+NADH) | 2 Reduced rubredoxin + NAD+ + H+ <-> 2 Oxidized rubredoxin + NADH | C 00001 | - | PP_3163 or PP_3175 or PP_0899 | -

Genes: PP_2589, PP_0545, PP_2487, PP_2694, PP_3839, PP_3283, PP_3284, PP_2217, PP_1412, PP_3732, PP_3358, PP_3724, PP_0763, PP_2709, PP_2038, PP_4550, PP_3554, PP_2048, PP_2215, PP_0582, PP_4636, PP_3163, PP_3175, PP_0899